EMBL GEMs Paenibacillus daejeonensis DSM 15491: Pentose phosphate pathway
Organism: Paenibacillus daejeonensis DSM 15491
12 reactions and 12 genes.
The model file names no subsystems; reactions are grouped by the subsystem or pathway that their identifiers have in BiGG, VMH, KEGG or MetaCyc, so a group may be only a fragment of its pathway.

reaction | equation | compartment | EC | gene rule | PMID
EDA: 2-dehydro-3-deoxy-phosphogluconate aldolase | 2-Dehydro-3-deoxy-D-gluconate 6-phosphate → Glyceraldehyde 3-phosphate + Pyruvate | cytosol | 4.1.2.55 | WP_020618669.1 or WP_020618691.1 | -
TALA: Transaldolase | Glyceraldehyde 3-phosphate + Sedoheptulose 7-phosphate ⇌ D-Erythrose 4-phosphate + D-Fructose 6-phosphate | cytosol | 2.2.1.2 | WP_020614970.1 | -
FBA3: Sedoheptulose 1,7-bisphosphate D-glyceraldehyde-3-phosphate-lyase | Sedoheptulose 1,7-bisphosphate ⇌ Dihydroxyacetone phosphate + D-Erythrose 4-phosphate | cytosol | 4.1.2.13 | WP_020616068.1 | -
TKT2: Transketolase | D-Erythrose 4-phosphate + D-Xylulose 5-phosphate ⇌ D-Fructose 6-phosphate + Glyceraldehyde 3-phosphate | cytosol | 2.2.1.1 | WP_020617707.1 | -
TKT1: Transketolase | Alpha-D-Ribose 5-phosphate + D-Xylulose 5-phosphate ⇌ Glyceraldehyde 3-phosphate + Sedoheptulose 7-phosphate | cytosol | 2.2.1.1 | WP_020617707.1 | -
PFK_3: Phosphofructokinase (s7p) | ATP + Sedoheptulose 7-phosphate → ADP + H+ + Sedoheptulose 1,7-bisphosphate | cytosol | 2.7.1.11 | WP_020616935.1 | -
G6PDH2r: Glucose 6-phosphate dehydrogenase | D-Glucose 6-phosphate + NADP+ ⇌ 6-phospho-D-glucono-1,5-lactone + H+ + NADPH | cytosol | 1.1.1.49 | WP_020617787.1 | -
PGL: 6-phosphogluconolactonase | 6-phospho-D-glucono-1,5-lactone + H2O → 6-Phospho-D-gluconate + H+ | cytosol | 3.1.1.31 | WP_020620289.1 | -
GND: Phosphogluconate dehydrogenase | 6-Phospho-D-gluconate + NADP+ → CO2 + NADPH + D-Ribulose 5-phosphate | cytosol | 1.1.1.44 | WP_020615411.1 | -
RPE: Ribulose 5-phosphate 3-epimerase | D-Ribulose 5-phosphate ⇌ D-Xylulose 5-phosphate | cytosol | 5.1.3.1 | WP_020615358.1 | -
RPI: Ribose-5-phosphate isomerase | Alpha-D-Ribose 5-phosphate ⇌ D-Ribulose 5-phosphate | cytosol | 5.3.1.6 | WP_020619467.1 | -
G6PI: Glucose 6 phosphate isomerase | D-Glucose 6-phosphate ⇌ Beta D glucose 6 phosphate | cytosol | 5.3.1.9 | WP_020617705.1 | -